Pyrimidine metabolism in an organism or community that the file does not name
Subsystem of D. longicatena H1 (complicatedZ/CGP), a genome-scale metabolic model of an organism or community that the file does not name. It holds 34 reactions and 33 genes.
The model file names no subsystems; reactions are grouped by the subsystem or pathway that their identifiers have in BiGG, VMH, KEGG or MetaCyc, so a group may be only a fragment of its pathway.

- ATP + CMP + H+ ⇌ ADP + CDP in the cytosol. ATP:CMP phosphotransferase (EC 2.7.4.14, 2.7.4.25), encoded by AJKBPMOI_01796 or AJKBPMOI_00553 or AJKBPMOI_01131 or AJKBPMOI_00512 or AJKBPMOI_00437 or AJKBPMOI_00947 or AJKBPMOI_01435 or AJKBPMOI_02197 or AJKBPMOI_01486.
- ATP + H+ + dCMP ⇌ ADP + dCDP in the cytosol. ATP:dCMP phosphotransferase (EC 2.7.4.14, 2.7.4.25), encoded by AJKBPMOI_01796 or AJKBPMOI_00553 or AJKBPMOI_01131 or AJKBPMOI_00512 or AJKBPMOI_00437 or AJKBPMOI_00947 or AJKBPMOI_01435 or AJKBPMOI_02197 or AJKBPMOI_01486.
- dCTP + Cytidine ⇌ CMP + H+ + dCDP in the cytosol. dCTP:cytidine 5'-phosphotransferase (EC 2.7.1.48), encoded by AJKBPMOI_01291.
- Uridine + dCTP ⇌ H+ + UMP + dCDP in the cytosol. dCTP:uridine 5'-phosphotransferase (EC 2.7.1.48), encoded by AJKBPMOI_01291.
- dATP + Uridine ⇌ H+ + UMP + dADP in the cytosol. dATP:uridine 5'-phosphotransferase (EC 2.7.1.48), encoded by AJKBPMOI_01291.
- dGTP + Uridine ⇌ H+ + UMP + dGDP in the cytosol. dGTP:uridine 5'-phosphotransferase (EC 2.7.1.48), encoded by AJKBPMOI_01291.
- ATP + H+ + UMP ⇌ ADP + UDP in the cytosol. ATP:UMP phosphotransferase (EC 2.7.4.14, 2.7.4.22, 2.7.4.4), encoded by AJKBPMOI_01391.
- Uridine + dUTP ⇌ H+ + UMP + dUDP in the cytosol. dUTP:uridine 5'-phosphotransferase (EC 2.7.1.48), encoded by AJKBPMOI_01291.
- dUTP + Cytidine ⇌ CMP + H+ + dUDP in the cytosol. dUTP:cytidine 5'-phosphotransferase (EC 2.7.1.48), encoded by AJKBPMOI_01291.
- dGTP + Cytidine ⇌ CMP + H+ + dGDP in the cytosol. dGTP:cytidine 5'-phosphotransferase (EC 2.7.1.48), encoded by AJKBPMOI_01291.
- dATP + Cytidine ⇌ CMP + H+ + dADP in the cytosol. dATP:cytidine 5'-phosphotransferase (EC 2.7.1.48), encoded by AJKBPMOI_01291.
- H2O + H+ + dCMP → NH3 + dUMP in the cytosol. dCMP aminohydrolase (EC 3.5.4.12), encoded by AJKBPMOI_02589.
- 5-10-Methylenetetrahydrofolate + dUMP → dTMP + Dihydrofolate in the cytosol. 5,10-Methylenetetrahydrofolate:dUMP C-methyltransferase (EC 2.1.1.45), encoded by AJKBPMOI_01496.
- H2O + S-Dihydroorotate ⇌ H+ + N-Carbamoyl-L-aspartate in the cytosol. (S)-Dihydroorotate amidohydrolase (EC 3.5.2.3), encoded by AJKBPMOI_01887.
- TTP + Cytidine → CMP + H+ + dTDP in the cytosol. dTTP:cytidine 5'-phosphotransferase (EC 2.7.1.48), encoded by AJKBPMOI_01291.
- H2O + UppppU → UTP + H+ + UMP in the cytosol. P1,P4-bis(5'-uridyl)-tetraphosphate uridylohydrolase (EC 3.6.1.17), encoded by AJKBPMOI_02623.
- UTP + Uridine → UDP + H+ + UMP in the cytosol. UTP:uridine 5'-phosphotransferase (EC 2.7.1.48), encoded by AJKBPMOI_01291.
- H2O + ATP + L-Glutamine + UTP → ADP + Phosphate + L-Glutamate + CTP + 2 H+ in the cytosol. UTP:L-glutamine amido-ligase (ADP-forming) (EC 6.3.4.2), encoded by AJKBPMOI_01734.
- CTP + trdrd → H2O + dCTP + trdox in the cytosol. 2'-Deoxyuridine 5'-triphosphate:oxydized-thioredoxin 2'-oxidoreductase (EC 1.17.4.2), encoded by AJKBPMOI_02675.
- NADPH + H+ + trdox ⇌ NADP + trdrd in the cytosol. NADPH:oxidized-thioredoxin oxidoreductase (EC 1.6.4.5, 1.8.1.9), encoded by AJKBPMOI_01865 or AJKBPMOI_02719.
- UTP + trdrd → H2O + dUTP + trdox in the cytosol. 2'-Deoxyuridine 5'-triphosphate:oxydized-thioredoxin 2'-oxidoreductase (EC 1.17.4.2), encoded by AJKBPMOI_02675.
- H2O + dUTP → PPi + 2 H+ + dUMP in the cytosol. dUTP nucleotidohydrolase (EC 3.6.1.19, 3.6.1.23), encoded by AJKBPMOI_00875.
- ATP + NH3 + UTP → ADP + Phosphate + CTP + 2 H+ in the cytosol. UTP:ammonia ligase(ADP-forming) (EC 6.3.4.2), encoded by AJKBPMOI_01734.
- H2O + 2 ATP + L-Glutamine + H2CO3 → 2 ADP + Phosphate + L-Glutamate + 2 H+ + Carbamoylphosphate in the cytosol. hydrogen-carbonate:L-glutamine amido-ligase (ADP-forming, carbamate-phosphorylating) (EC 6.3.5.5), encoded by AJKBPMOI_01328 and AJKBPMOI_01329.
- L-Aspartate + Carbamoylphosphate → Phosphate + H+ + N-Carbamoyl-L-aspartate in the cytosol. Carbamoyl-phosphate:L-aspartate carbamoyltransferase (EC 2.1.3.2), encoded by AJKBPMOI_01259 or AJKBPMOI_01260.
- NAD + S-Dihydroorotate ⇌ NADH + H+ + Orotate in the cytosol. (S)-dihydroorotate:NAD+ oxidoreductase (EC 1.3.1.14, 1.3.3.2), encoded by AJKBPMOI_00660 or AJKBPMOI_00659.
- PRPP + Orotate → PPi + H+ + Orotidylic acid in the cytosol. Orotidine-5'-phosphate:diphosphate phospho-alpha-D-ribosyl-transferase (EC 2.4.2.10), encoded by AJKBPMOI_00663.
- H+ + Orotidylic acid → CO2 + UMP in the cytosol. orotidine-5'-phosphate carboxy-lyase (UMP-forming) (EC 4.1.1.23), encoded by AJKBPMOI_00658.
- H2O + H+ + Deoxycytidine → NH3 + Deoxyuridine in the cytosol. Deoxycytidine aminohydrolase (EC 3.5.4.14, 3.5.4.5), encoded by AJKBPMOI_00439.
- Phosphate + Deoxyuridine ⇌ Uracil + deoxyribose-1-phosphate in the cytosol. deoxyuridine:orthophosphate 2-deoxy-D-ribosyltransferase (EC 2.4.2.1, 2.4.2.23, 2.4.2.3), encoded by AJKBPMOI_00441.
- Uracil + PRPP → PPi + H+ + UMP in the cytosol. UMP:diphosphate phospho-alpha-D-ribosyltransferase (EC 2.4.2.9), encoded by AJKBPMOI_02588.
- Phosphate + Uridine ⇌ Uracil + Ribose 1-phosphate in the cytosol. Uridine:phosphate alpha-D-ribosyltransferase (EC 2.4.2.2, 2.4.2.3), encoded by AJKBPMOI_00438 or AJKBPMOI_00444.
- H2O + H+ + Cytidine → NH3 + Uridine in the cytosol. Cytidine aminohydrolase (EC 3.5.4.5), encoded by AJKBPMOI_00439.
- Uridine + TTP → H+ + UMP + dTDP in the cytosol. dTTP:uridine 5'-phosphotransferase (EC 2.7.1.48), encoded by AJKBPMOI_01291.